Cardiolipin Biosynthesis CL(18:1(9Z)/20:5(5Z,8Z,11Z,14Z,17Z)/20:2(11Z,14Z)/20:3(11Z,14Z,17Z)) (SMP0654730)

Organism: Rattus norvegicus
Category: Metabolite Pathway / Metabolic

Summary:
Cardiolipin (CL) is an important component of the inner mitochondrial membrane where it constitutes about 20% of the total lipid composition. It is essential for the optimal function of numerous enzymes that are involved in mitochondrial energy metabolism (Wikipedia). Cardiolipin biosynthesis occurs mainly in the mitochondria, but there also exists an alternative synthesis route for CDP-diacylglycerol that takes place in the endoplasmic reticulum. This second route may supplement this pathway. All membrane-localized enzymes are coloured dark green in the image. First, dihydroxyacetone phosphate (or glycerone phosphate) from glycolysis is used by the cytosolic enzyme glycerol-3-phosphate dehydrogenase [NAD(+)] to synthesize sn-glycerol 3-phosphate. Second, the mitochondrial outer membrane enzyme glycerol-3-phosphate acyltransferase esterifies an acyl-group to the sn-1 position of sn-glycerol 3-phosphate to form 1-acyl-sn-glycerol 3-phosphate (lysophosphatidic acid or LPA). Third, the enzyme 1-acyl-sn-glycerol-3-phosphate acyltransferase converts LPA into phosphatidic acid (PA or 1,2-diacyl-sn-glycerol 3-phosphate) by esterifying an acyl-group to the sn-2 position of the glycerol backbone. PA is then transferred to the inner mitochondrial membrane to continue cardiolipin synthesis. Fourth, magnesium-dependent phosphatidate cytidylyltransferase catalyzes the conversion of PA into CDP-diacylglycerol. Fifth, CDP-diacylglycerol--glycerol-3-phosphate 3-phosphatidyltransferase synthesizes phosphatidylglycerophosphate (PGP). Sixth, phosphatidylglycerophosphatase and protein-tyrosine phosphatase dephosphorylates PGP to form phosphatidylglycerol (PG). Last, cardiolipin synthase catalyzes the synthesis of cardiolipin by transferring a phosphatidyl group from a second CDP-diacylglycerol to PG. It requires a divalent metal cation cofactor.

References:
PMID 15057822, PMID 22673903, PMID 15489334, PMID 15632090